Xylan Metabolism in an organism or community that the file does not name
Subsystem of SRR9205966.asm1 (Gibbons-Lab/2021_microbiome_course_data), a genome-scale metabolic model of an organism or community that the file does not name. It holds 4 reactions and 2 genes.
The model file names no subsystems; reactions are grouped by the subsystem or pathway that their identifiers have in BiGG, VMH, KEGG or MetaCyc, so a group may be only a fragment of its pathway.

- H2O + Xylan (4 backbone units, 1 glcur side chain) <-> D-Glucuronate + Xylotetraose in the cytosol. Alpha-glucuronidase, de-branching xylan, no gene assigned.
- 3 H2O + Xylotetraose <-> 4 D-Xylose in the cytosol. Exo-xylosidase, encoded by k141_64_89 or k141_78_68.
- 2 H2O + Xylotriose <-> 3 D-Xylose in the cytosol. Exo-xylosidase, encoded by k141_64_89 or k141_78_68.
- H2O + Xylobiose <-> 2 D-Xylose in the cytosol. Exo-xylosidase, encoded by k141_64_89 or k141_78_68.

Genes: k141_64_89, k141_78_68